One subsystem of Generic genome-scale metabolic model of Homo sapiens (jyryu3161/troppo), a genome-scale metabolic model of Homo sapiens: 14 reactions and 24 genes.

- D-glucitol + NAD+ <=> fructose + H+ + NADH in the cytosol. HMR_4315 (EC 1.1.1.14), encoded by SORD.
- ATP + fructose => ADP + fructose-6-phosphate + H+ in the cytosol. HMR_4319 (EC 2.7.1.1), encoded by HKDC1 or HK1 or HK2 or HK3. PMID 16906315, 7061426, 7150652, 8717435.
- ATP + fructose-6-phosphate => ADP + fructose-2,6-bisphosphate + H+ in the cytosol. HMR_4297 (EC 2.7.1.105), encoded by PFKFB4 or PFKFB2 or PFKFB1 or PFKFB3. PMID 7506254, 7688733.
- fructose-2,6-bisphosphate + H2O => fructose-6-phosphate + Pi in the cytosol. HMR_4706 (EC 3.1.3.46, 3.1.3.11), encoded by TIGAR or DLX4 or PFKFB4 or PFKFB2 or PFKFB1 or PFKFB3. PMID 11245921, 12379646, 15170386, 15581487, 16316985, 2837207.
- fructose-6-phosphate <=> mannose-6-phosphate in the cytosol. HMR_4383 (EC 5.3.1.8), encoded by MPI. PMID 10571009, 12231825, 15033941, 2085314, 7702210, 8381960.
- mannose-6-phosphate => mannose-1-phosphate in the cytosol. HMR_4385 (EC 5.4.2.8), encoded by POLR3H or PMM1 or PMM2. PMID 10593562, 12889654, 15361947.
- GDP + H+ + mannose-1-phosphate => GDP-mannose + Pi in the cytosol. HMR_4386 (EC 2.7.7.22, 2.7.7.13), encoded by GMPPA or RNF123 or GMPPB or AMIGO3. PMID 13876695.
- GDP-mannose => GDP-4-dehydro-6-deoxy-D-mannose + H2O in the cytosol. HMR_4399 (EC 4.2.1.47), encoded by GMDS. PMID 9893952.
- GDP-4-dehydro-6-deoxy-D-mannose + H+ + NADH => GDP-L-fucose + NAD+ in the cytosol. HMR_4400 (EC 1.1.1.271), encoded by GFUS. PMID 10410995, 2428310, 9603974.
- GTP + H+ + mannose-1-phosphate => GDP-mannose + PPi in the cytosol. HMR_4387 (EC 2.7.7.13), encoded by GMPPA or GMPPB or AMIGO3. PMID 10025667, 8549746, 9451026.
- D-glucitol + NADP+ <=> glucose + H+ + NADPH in the cytosol. HMR_4316 (EC 1.1.1.21), encoded by AKR1B1 or AKR1B10.
- D-glucitol + NAD+ <=> glucose + H+ + NADH in the cytosol. Aldehyde Reductase (EC 1.1.1.21), no gene assigned. PMID 9537432.
- 6-deoxy-L-galactose + ATP <=> ADP + H+ + L-fucose-1-phosphate in the cytosol. HMR_4402 (EC 2.7.1.52), encoded by FCSK. PMID 12056818, 12413479.
- ATP + mannose => ADP + H+ + mannose-6-phosphate in the cytosol. HMR_4490 (EC 2.7.1.1), encoded by HKDC1 or HK1 or HK2 or HK3. PMID 16906315, 7061426, 7150652, 8717435.

Genes: PFKFB4, PFKFB2, PFKFB1, PFKFB3, SORD, AKR1B1, AKR1B10, HKDC1, HK1, HK2, HK3, MPI, POLR3H, PMM1, PMM2, GMPPA, RNF123, GMPPB, AMIGO3, GMDS, GFUS, FCSK, TIGAR, DLX4

Subsystem: Fructose and mannose metabolism